Propanoate metabolism in Salmonella enterica subsp enterica serovar Newport str CVM 21559
Subsystem of AGORA2 Salmonella enterica subsp enterica serovar Newport str CVM 21559, a genome-scale metabolic model of Salmonella enterica subsp enterica serovar Newport str CVM 21559, version 2.01. It holds 16 reactions and 37 genes.

reaction | equation | compartment | EC | gene rule | PMID
12PPDSDH: S Propane 1 2 diol dehydratase | (S)-propane-1,2-diol -> H2O + Propanal | cytosol | 4.2.1.28 | (SEEN559_RS29480 or WP_001256896.1) or (WP_001090606.1 or SEEN559_RS29490) or (SEEN559_RS29485 or WP_000405052.1) | -
2HBO: 2-Hydroxybutyrate:NAD+ Oxidoreductase | 2-Hydroxybutyrate + NAD+ <-> 2-Oxobutanoate + H+ + NADH | cytosol | 1.1.1.27 | SEEN559_RS35965 | -
OBTFL: 2-Oxobutanoate formate lyase | 2-Oxobutanoate + CoA -> Formate + Propanoyl-CoA | cytosol | 2.3.1.54 | (SEEN559_RS29145 or SEEN559_RS24150 or SEEN559_RS35440 or SEEN559_RS46185) or SEEN559_RS29145 | -
MCITS: 2-Methylcitrate Synthase | H2O + Oxaloacetate + Propanoyl-CoA -> 2-methylcitrate(3-) + CoA + H+ | cytosol | 2.3.3.5 | (WP_000132744.1 or SEEN559_RS35050) or SEEN559_RS38710 | -
MCITD: 2-methylcitrate dehydratase | 2-methylcitrate(3-) -> (Z)-but-2-ene-1,2,3-tricarboxylate + H2O | cytosol | 4.2.1.79 | SEEN559_RS35045 or WP_000107080.1 | -
MICITD: 2-methylisocitrate dehydratase | (Z)-but-2-ene-1,2,3-tricarboxylate + H2O -> (2S,3R)-3-hydroxybutane-1,2,3-tricarboxylate | cytosol | 4.2.1.99 | - | -
MCITL2: methylisocitrate lyase | (2S,3R)-3-hydroxybutane-1,2,3-tricarboxylate <-> Pyruvate + Succinate | cytosol | 4.1.3.30 | SEEN559_RS35055 or WP_000052225.1 | -
MALCOAPYRCT: Malonyl CoA pyruvate carboxytransferase | Malonyl-CoA + Pyruvate <-> Acetyl-CoA + Oxaloacetate | cytosol | - | SEEN559_RS37475 | -
PYRCT: S 2 Methyl 3 oxopropanoyl CoA pyruvate carboxyltransferase | (S)-methylmalonyl-CoA(5-) + Pyruvate <-> Oxaloacetate + Propanoyl-CoA | cytosol | - | SEEN559_RS37475 | -
PTA2: Phosphate acetyltransferase | phosphate + Propanoyl-CoA -> CoA + Propanoyl phosphate | cytosol | 2.3.1.8 | SEEN559_RS39930 or WP_000086692.1 or WP_000582925.1 | -
PPAKr: Propionate kinase | ADP + Propanoyl phosphate <-> ATP + Propionate | cytosol | 2.7.2.1 | (WP_000120657.1 or WP_000095689.1 or SEEN559_RS39935 or SEEN559_RS29150) or SEEN559_RS29150 or SEEN559_RS29565 or SEEN559_RS29150 | -
ACCOAL: Acetate Coenzyme A Ligase (ADP-Forming) | ATP + CoA + Propionate -> ADP + phosphate + Propanoyl-CoA | cytosol | 6.2.1.13 | (SEEN559_RS35040 or WP_000010224.1) and (WP_000083877.1 or SEEN559_RS38270) | -
ACS2: Acetyl Coenzyme A Synthase (Propionate) | ATP + CoA + Propionate -> AMP + Propanoyl-CoA + Diphosphate | cytosol | 6.2.1.17 | WP_000010224.1 or SEEN559_RS35040 | -
3HPPD: 3-Hydroxypropionate Dehydrogenase | 3-hydroxypropionate + NAD+ <-> H+ + 3-oxopropanoate + NADH | cytosol | 1.1.1.59 | SEEN559_RS45060 | -
MMSAD5: 3-Oxopropanoate:NADP+ oxidoreductase (decarboxylating, CoA-acetylating) | CoA + 3-oxopropanoate + NADP+ <-> H+ + Malonyl-CoA + NADPH | cytosol | - | WP_001289138.1 or SEEN559_RS32830 or WP_000799940.1 | -
AACOAT: Acetoacetyl Coenzyme A:Acetate Coa-Transferase | Acetoacetate + ATP + CoA -> Acetoacetyl-CoA + AMP + Diphosphate | cytosol | 6.2.1.16 | (WP_001532413.1 or SEEN559_RS40630) and unknown gene | -

Genes: SEEN559_RS29480, WP_001256896.1, WP_001090606.1, SEEN559_RS29490, SEEN559_RS29485, WP_000405052.1, SEEN559_RS35965, SEEN559_RS45060, WP_001532413.1, SEEN559_RS40630, SEEN559_RS35040, WP_000010224.1, WP_000083877.1, SEEN559_RS38270, SEEN559_RS37475, SEEN559_RS35045, WP_000107080.1, SEEN559_RS35055, WP_000052225.1, WP_000132744.1, SEEN559_RS35050, SEEN559_RS38710, WP_001289138.1, SEEN559_RS32830, WP_000799940.1, SEEN559_RS29145, SEEN559_RS24150, SEEN559_RS35440, SEEN559_RS46185, WP_000120657.1, WP_000095689.1, SEEN559_RS39935, SEEN559_RS29150, SEEN559_RS29565, SEEN559_RS39930, WP_000086692.1, WP_000582925.1